Nitrogen metabolism in [Clostridium] sp. CAG:780 (metagenomic species pangenome msp_1054)
Subsystem of Gut microbiome atlas model msp_1054, a genome-scale metabolic model of [Clostridium] sp. CAG:780 (metagenomic species pangenome msp_1054). It holds 4 reactions.
The model file names no subsystems; reactions are grouped by the subsystem or pathway that their identifiers have in BiGG, VMH, KEGG or MetaCyc, so a group may be only a fragment of its pathway.

- NADH + 2 H+ + Hydroxylamine -> H2O + NAD + NH3 in the cytosol. Ammonia:(acceptor) oxidoreductase (EC 1.7.1.10, 1.7.99.1), no gene assigned.
- ADP + Carbamoylphosphate -> ATP + H+ + Carbamate in the cytosol. ATP:carbamate phosphotransferase (EC 2.7.2.2), no gene assigned.
- 2 H+ + Nitrite + Cytochrome c2+ -> H2O + Cytochrome c3+ + NO in the cytosol. Ferrocytochrome-c:oxygen oxidoreductase (EC 1.7.2.1), no gene assigned.
- 2 H2O + NH3 + 6 Cytochrome c3+ -> 8 H+ + Nitrite + 6 Cytochrome c2+ in the cytosol. ammonia:ferricytochrome-c oxidoreductase (EC 1.7.2.2), no gene assigned.